One subsystem of Path2Models BMID000000142718, a genome-scale metabolic model of Cylindrospermum stagnale PCC 7417: 6 reactions and 4 genes.
The model assigns no subsystems; reactions are grouped by the KEGG pathway of their KEGG reaction, so a group may be only a fragment of its pathway. Arrows are two-way because the pipeline did not curate directions.

reaction | equation | compartment | EC | gene rule | PMID
R07771 | AMP + a [lipoyl-carrier protein] N6-lipoyl-L-lysine <=> lipoyl-AMP(1-) + apoprotein | intracellular | 2.7.7.63 | Cylst_0933 | -
ATP:lipoate adenylyltransferase | H(+) + lipoate + ATP <=> diphosphate(3-) + lipoyl-AMP(1-) | intracellular | 2.7.7.63 | Cylst_0933 | -
lipoyl-[acp]:protein N6-lipoyltransferase | holo-[acyl-carrier protein] + a [lipoyl-carrier protein] N6-lipoyl-L-lysine <=> Lipoyl-[acp] + apoprotein | intracellular | 2.3.1.181 | Cylst_1251 | -
octanoyl-[acp]:sulfur sulfurtransferase | 2 5'-deoxyadenosine + 2 L-methionine zwitterion + Lipoyl-[acp] <=> 2 S-adenosyl-L-methionine + 2 a sulfur acceptor + octanoyl-[acyl-carrier protein] | intracellular | 2.8.1.8 | Cylst_1761 or Cylst_3455 | -
protein N6-(octanoyl)lysine:sulfur sulfurtransferase | 2 5'-deoxyadenosine + 2 L-methionine zwitterion + a [lipoyl-carrier protein] N6-lipoyl-L-lysine <=> 2 S-adenosyl-L-methionine + Protein N6-(octanoyl)lysine + 2 a sulfur acceptor | intracellular | 2.8.1.8 | Cylst_1761 or Cylst_3455 | -
octanoyl-[acp]:protein N6-octanoyltransferase | apoprotein + octanoyl-[acyl-carrier protein] <=> Protein N6-(octanoyl)lysine + holo-[acyl-carrier protein] | intracellular | 2.3.1.181 | Cylst_1251 | -

Genes: Cylst_1761, Cylst_3455, Cylst_1251, Cylst_0933

Subsystem: Lipoic acid metabolism